One subsystem of Model Exported from COBRA Toolbox (hongzhonglu/yeast_GEM_multi_omics_analysis), a genome-scale metabolic model of Saccharomyces cerevisiae S288C: 10 reactions and 12 genes.

1. 3,4-dihydroxy-2-butanone-4-phosphate synthase
   D-ribulose 5-phosphate => 2-hydroxy-3-oxobutyl phosphate + formate + H+  (cytoplasm)
   Genes: RIB3

2. riboflavin synthase
   2-hydroxy-3-oxobutyl phosphate + 5-amino-6-(D-ribitylamino)uracil => 6,7-dimethyl-8-(1-D-ribityl)lumazine + H+ + 2 H2O + phosphate  (cytoplasm)
   Genes: RIB4
   Note: model.S(601,738) curated (PR #222)

3. riboflavin synthase
   2 6,7-dimethyl-8-(1-D-ribityl)lumazine + H+ => 5-amino-6-(D-ribitylamino)uracil + riboflavin  (cytoplasm)
   Genes: RIB5
   Note: model.S(601,739) curated (PR #222)

4. riboflavin-5-phosphate phosphohydrolase
   FMN + H2O <=> phosphate + riboflavin  (cytoplasm)
   Genes: DIA3
   Note: added after new annotation (PR #142)

5. acid phosphatase (secreted)
   FMN + H2O => phosphate + riboflavin  (cytoplasm)
   Genes: PHO5 or PHO11 or PHO3 or PHO12

6. FMN adenylyltransferase
   ATP + FMN + H+ => diphosphate + FAD  (cytoplasm)
   Genes: FAD1

7. GTP cyclohydrolase II
   GTP + 3 H2O => 2,5-diamino-4-hydroxy-6-(5-phosphoribosylamino)pyrimidine + diphosphate + formate + 2 H+  (cytoplasm)
   Genes: RIB1

8. 2,5-diamino-6-ribosylamino-4(3H)-pyrimidinone 5'-phosphate reductase (NADPH)
   2,5-diamino-4-hydroxy-6-(5-phosphoribosylamino)pyrimidine + H+ + NADPH => 2,5-diamino-6-(5-phosphono)ribitylamino-4(3H)-pyrimidinone + NADP(+)  (cytoplasm)
   Genes: RIB7

9. 2,5-diamino-6-ribitylamino-4(3H)-pyrimidinone 5'-phosphate deaminase
   2,5-diamino-6-(5-phosphono)ribitylamino-4(3H)-pyrimidinone + H+ + H2O => 5-amino-6-(5-phosphoribitylamino)uracil + ammonium  (cytoplasm)
   Genes: RIB2
   Note: KEGG ID curated (PR #220)

10. pyrimidine phosphatase
   5-amino-6-(5-phosphoribitylamino)uracil + H2O => 5-amino-6-(D-ribitylamino)uracil + phosphate  (cytoplasm)

Subsystem: Riboflavin metabolism